AGORA2 Enterococcus faecium E1620: Propanoate metabolism
Organism: Enterococcus faecium E1620
4 reactions and 4 genes.

1. Acetoacetyl Coenzyme A:Acetate Coa-Transferase (AACOAT), EC 6.2.1.16
   Acetoacetate + ATP + Coenzyme A => Acetoacetyl-CoA + AMP + Diphosphate  (cytosol)
   Genes: unknown gene and OIK_RS12945

2. 2-Oxobutanoate formate lyase (OBTFL), EC 2.3.1.54
   2-Oxobutanoate + Coenzyme A => Formate + Propanoyl-CoA  (cytosol)
   Genes: OIK_RS11740

3. Phosphate acetyltransferase (PTA2), EC 2.3.1.8
   hydrogenphosphate + Propanoyl-CoA => Coenzyme A + Propanoyl phosphate  (cytosol)
   Genes: OIK_RS07735

4. Propionate kinase (PPAKr), EC 2.7.2.1
   ADP + Propanoyl phosphate <=> ATP + Propionate  (cytosol)
   Genes: OIK_RS16785

Genes: OIK_RS12945, OIK_RS11740, OIK_RS16785, OIK_RS07735